Betalain biosynthesis in an organism or community that the file does not name
Subsystem of Automatically generated from KEGG database (sysbiomics/Limosilactobacillus_reuteri_KUB_AC5-GSMM), a genome-scale metabolic model of an organism or community that the file does not name. It holds 12 reactions.

- Dopaquinone ⇌ 2-Carboxy-2,3-dihydro-5,6-dihydroxyindole in the system. rxn11972, no gene assigned. Included by getKEGGModelForOrganism (without HMMs). Spontaneous reaction
- 2-Carboxy-2,3-dihydro-5,6-dihydroxyindole + Betalamic acid → H2O + Betanidin in the system. R08821, no gene assigned. Included by getKEGGModelForOrganism (without HMMs). Spontaneous reaction
- Dopaxanthin quinone ⇌ Betanidin in the system. R08829, no gene assigned. Included by getKEGGModelForOrganism (without HMMs). Spontaneous reaction
- Dopamine quinone → 2-Descarboxy-cyclo-dopa in the system. R08833, no gene assigned. Included by getKEGGModelForOrganism (without HMMs). Spontaneous reaction
- Betalamic acid + 2-Descarboxy-cyclo-dopa → H2O + 2-Descarboxy-betanidin in the system. R08834, no gene assigned. Included by getKEGGModelForOrganism (without HMMs). Spontaneous reaction
- 4,5-seco-Dopa → H2O + Betalamic acid in the system. R08837, no gene assigned. Included by getKEGGModelForOrganism (without HMMs). Spontaneous reaction
- Betalamic acid + cyclo-Dopa-glucuronylglucoside → H2O + Amaranthin in the system. R08818, no gene assigned. Included by getKEGGModelForOrganism (without HMMs). Spontaneous reaction
- Betalamic acid + cyclo-Dopa 5-O-glucoside → H2O + Betanin in the system. R08820, no gene assigned. Included by getKEGGModelForOrganism (without HMMs). Spontaneous reaction
- L-Tyrosine + Betalamic acid ⇌ H2O + Portulacaxanthin II in the system. R08825, no gene assigned. Included by getKEGGModelForOrganism (without HMMs). Spontaneous reaction
- 3,4-Dihydroxy-L-phenylalanine + Betalamic acid → H2O + Dopaxanthin in the system. R08827, no gene assigned. Included by getKEGGModelForOrganism (without HMMs). Spontaneous reaction
- 3-Methoxytyramine + Betalamic acid → H2O + 3-Methoxytyramine-betaxanthin in the system. R08831, no gene assigned. Included by getKEGGModelForOrganism (without HMMs). Spontaneous reaction
- Dopamine + Betalamic acid ⇌ H2O + Miraxanthin-V in the system. R08835, no gene assigned. Included by getKEGGModelForOrganism (without HMMs). Spontaneous reaction